One subsystem of Rectum.out.p_ctg.gfa.seq.fa.len.circular.fa.137 (ParkinsonLab/ChickenGIT_modeling), a genome-scale metabolic model of an organism or community that the file does not name: 25 reactions and 1 gene.

1. 2,5-dioxopentanoate:NADP+ 5-oxidoreductase, EC 1.2.1.3, 1.1.1.70
   H2O + NADP + 2,5-Dioxopentanoate <-> 2 H+ + 2-Oxoglutarate + NADPH  (cytosol)
   Genes: Rectum_out_p_ctg_gfa_seq_fa_len_circular_577163_579745
   KEGG R00264; MetaNetX MNXR106443

2. Acetaldehyde:NAD+ oxidoreductase, EC 1.2.1.3, 1.1.1.70
   H2O + NAD + Acetaldehyde -> 2 H+ + NADH + Acetate  (cytosol)
   Genes: Rectum_out_p_ctg_gfa_seq_fa_len_circular_577163_579745
   KEGG R00710; MetaNetX MNXR95749

3. 3-aminopropanal:NAD+ oxidoreductase, EC 1.2.1.3, 1.1.1.70
   2 H+ + NADH + beta-Alanine <-> H2O + NAD + 3-Aminopropanal  (cytosol)
   Genes: Rectum_out_p_ctg_gfa_seq_fa_len_circular_577163_579745
   KEGG R00904; MetaNetX MNXR95748

4. D-Glyceraldehyde:NAD+ oxidoreductase, EC 1.2.1.3, 1.1.1.70
   H2O + NAD + D-Glyceraldehyde -> 2 H+ + NADH + Glycerate  (cytosol)
   Genes: Rectum_out_p_ctg_gfa_seq_fa_len_circular_577163_579745
   KEGG R01752; MetaNetX MNXR100310

5. 4-Aminobutyraldehyde:NAD+ oxidoreductase, EC 1.2.1.3, 1.1.1.70
   H2O + NADP + 4-Aminobutanal -> 2 H+ + NADPH + GABA  (cytosol)
   Genes: Rectum_out_p_ctg_gfa_seq_fa_len_circular_577163_579745
   KEGG R01986; MetaNetX MNXR94991

6. 4-aminobutanal:NAD+ 1-oxidoreductase, EC 1.2.1.3, 1.1.1.70
   H2O + NAD + 4-Aminobutanal -> 2 H+ + NADH + GABA  (cytosol)
   Genes: Rectum_out_p_ctg_gfa_seq_fa_len_circular_577163_579745
   KEGG R02549; MetaNetX MNXR95191

7. Indole-3-acetaldehyde:NAD+ oxidoreductase, EC 1.2.1.3, 1.1.1.70
   H2O + NAD + Indoleacetaldehyde <-> 2 H+ + NADH + Indoleacetate  (cytosol)
   Genes: Rectum_out_p_ctg_gfa_seq_fa_len_circular_577163_579745
   KEGG R02678; MetaNetX MNXR95744

8. 2-Propyn-1-al:NAD+ oxidoreductase, EC 1.2.1.3, 1.1.1.70
   H2O + NAD + 2-Propyn-1-al <-> 2 H+ + NADH + Propynoate  (cytosol)
   Genes: Rectum_out_p_ctg_gfa_seq_fa_len_circular_577163_579745
   KEGG R02940; MetaNetX MNXR107839

9. D-Glucuronolactone:NAD+ oxidoreductase, EC 1.2.1.3, 1.1.1.70
   2 H2O + NAD + Glucurone -> 3 H+ + NADH + D-Glucarate  (cytosol)
   Genes: Rectum_out_p_ctg_gfa_seq_fa_len_circular_577163_579745
   KEGG R02957; MetaNetX MNXR95753

10. 4-Trimethylammoniobutanal:NAD+ 1-oxidoreductase, EC 1.2.1.3, 1.1.1.70
   H2O + NAD + 4-Trimethylammoniobutanal <-> 2 H+ + NADH + gamma-butyrobetaine  (cytosol)
   Genes: Rectum_out_p_ctg_gfa_seq_fa_len_circular_577163_579745
   KEGG R03283; MetaNetX MNXR108074

11. 3,4-Dihydroxyphenylacetaldehyde:NAD+ oxidoreductase, EC 1.2.1.3, 1.1.1.70
   H2O + NAD + Protocatechuatealdehyde <-> 2 H+ + NADH + Homoprotocatechuate  (cytosol)
   Genes: Rectum_out_p_ctg_gfa_seq_fa_len_circular_577163_579745
   KEGG R03300; MetaNetX MNXR94831

12. (S)-Methylmalonate semialdehyde:NAD+ oxidoreductase, EC 1.2.1.3, 1.1.1.70
   H2O + NAD + 3-Oxo-2-methylpropanoate <-> 2 H+ + NADH + Methylmalonate  (cytosol)
   Genes: Rectum_out_p_ctg_gfa_seq_fa_len_circular_577163_579745

13. Imidazole acetaldehyde:NAD+ oxidoreductase, EC 1.2.1.3, 1.1.1.70
   H2O + NAD + Imidazole acetaldehyde <-> 2 H+ + NADH + 4-Imidazoleacetate  (cytosol)
   Genes: Rectum_out_p_ctg_gfa_seq_fa_len_circular_577163_579745
   KEGG R04065; MetaNetX MNXR95745

14. 3alpha,7alpha-Dihydroxy-5beta-cholestan-26-al:NAD+ oxidoreductase, EC 1.2.1.3, 1.1.1.70
   H2O + NAD + 3alpha,7alpha-Dihydroxy-5beta-cholestan-26-al <-> 2 H+ + NADH + 3alpha,7alpha-Dihydroxy-5beta-cholestanate  (cytosol)
   Genes: Rectum_out_p_ctg_gfa_seq_fa_len_circular_577163_579745
   KEGG R04506; MetaNetX MNXR108934

15. 3,4-Dihydroxymandelaldehyde:NAD+ oxidoreductase, EC 1.2.1.3, 1.1.1.70
   H2O + NAD + 3,4-Dihydroxymandelaldehyde <-> 2 H+ + NADH + Dihydroxymandelic acid  (cytosol)
   Genes: Rectum_out_p_ctg_gfa_seq_fa_len_circular_577163_579745
   KEGG R04882; MetaNetX MNXR109188

16. 3-Methoxy-4-hydroxyphenylglycolaldehyde:NAD+ oxidoreductase, EC 1.2.1.3, 1.1.1.70
   H2O + NAD + 3-Methoxy-4-hydroxyphenylglycolaldehyde <-> 2 H+ + NADH + Vanillylmandelic acid  (cytosol)
   Genes: Rectum_out_p_ctg_gfa_seq_fa_len_circular_577163_579745
   KEGG R04891; MetaNetX MNXR109196

17. 5-Hydroxyindoleacetaldehyde:NAD+ oxidoreductase, EC 1.2.1.3, 1.1.1.70
   H2O + NAD + 5-Hydroxyindoleacetaldehyde <-> 2 H+ + NADH + 5-Hydroxyindoleacetate  (cytosol)
   Genes: Rectum_out_p_ctg_gfa_seq_fa_len_circular_577163_579745
   KEGG R04903; MetaNetX MNXR109205

18. N4-Acetylaminobutanal:NAD+ oxidoreductase, EC 1.2.1.3, 1.1.1.70
   H2O + NAD + N4-Acetylaminobutanal <-> 2 H+ + NADH + 4-Acetamidobutanoate  (cytosol)
   Genes: Rectum_out_p_ctg_gfa_seq_fa_len_circular_577163_579745
   KEGG R05050; MetaNetX MNXR101805

19. Chloroacetaldehyde:NAD+ oxidoreductase, EC 1.2.1.3, 1.1.1.70
   H2O + NAD + 2-Chloroethanal <-> 2 H+ + NADH + Chloroacetic acid  (cytosol)
   Genes: Rectum_out_p_ctg_gfa_seq_fa_len_circular_577163_579745
   KEGG R05286; MetaNetX MNXR109457

20. Aldehyde:NAD+ oxidoreductase, EC 1.2.1.3, 1.1.1.70
   H2O + NAD + Perillaldehyde <-> 2 H+ + NADH + Perillic acid  (cytosol)
   Genes: Rectum_out_p_ctg_gfa_seq_fa_len_circular_577163_579745
   KEGG R06366; MetaNetX MNXR110183

21. 1-octanal dehydrogenase (NAD+), EC 1.2.1.3, 1.1.1.70
   H2O + NAD + octanal <-> 2 H+ + NADH + octanoate  (cytosol)
   Genes: Rectum_out_p_ctg_gfa_seq_fa_len_circular_577163_579745
   MetaNetX MNXR95760

22. fatty aldehyde dehydrogenase, EC 1.2.1.3, 1.1.1.70
   H2O + NAD + 1-Octanal <-> 2 H+ + NADH + octanoate  (cytosol)
   Genes: Rectum_out_p_ctg_gfa_seq_fa_len_circular_577163_579745

23. aldehyde dehydrogenase, putative / antiquitin, putative, EC 1.2.1.3, 1.1.1.70
   H2O + Acetaldehyde + NADP -> 2 H+ + Acetate + NADPH  (cytosol)
   Genes: Rectum_out_p_ctg_gfa_seq_fa_len_circular_577163_579745

24. 3-Butyn-1-al:NAD+ oxidoreductase, EC 1.2.1.3, 1.1.1.70
   H2O + NAD + 3-Butyn-1-al <-> 2 H+ + NADH + 3-Butynoate  (cytosol)
   Genes: Rectum_out_p_ctg_gfa_seq_fa_len_circular_577163_579745

25. ALDEHYDE DEHYDROGENASE, EC 1.2.1.3, 1.1.1.70
   H2O + NAD + 2-Oxopropanal -> 2 H+ + Pyruvate + NADH  (cytosol)
   Genes: Rectum_out_p_ctg_gfa_seq_fa_len_circular_577163_579745

Subsystem: octane oxidation